One subsystem of B_eggerthii (behzadk/ParaGEM), a genome-scale metabolic model of an organism or community that the file does not name: 19 reactions and 15 genes.
The model file names no subsystems; reactions are grouped by the subsystem or pathway that their identifiers have in BiGG, VMH, KEGG or MetaCyc, so a group may be only a fragment of its pathway.

reaction | equation | compartment | EC | gene rule | PMID
3-deoxy -D-manno-octulosonic -acid 8-phosphate synthase | D-Arabinose 5-phosphate + H2O + Phosphoenolpyruvate → 3-Deoxy-D-manno-octulosonate 8-phosphate + Phosphate | cytosol | 2.5.1.55 | EEC54444_1 | -
3-deoxy-manno-octulosonate-8-phosphatase | H2O + 3-Deoxy-D-manno-octulosonate 8-phosphate → 3-Deoxy-D-manno-2-octulosonate + Phosphate | cytosol | 3.1.3.45 | EEC52801_1 or EEC53828_1 | -
3-deoxy-manno-octulosonate cytidylyltransferase | CTP + 3-Deoxy-D-manno-2-octulosonate → CMP-3-deoxy-D-manno-octulosonate + Diphosphate | cytosol | 2.7.7.38 | EEC53195_1 | -
3-deoxy-D-manno-octulosonic acid transferase | CMP-3-deoxy-D-manno-octulosonate + 2,3,2'3'-Tetrakis(beta-hydroxymyristoyl)-D-glucosaminyl-1,6-beta-D-glucosamine 1,4'-bisphosphate → CMP + H+ + KDO-lipid IV(A) | cytosol | 2.4.99.12 | EEC52627_1 | -
3-deoxy-D-manno-octulosonic acid transferase | CMP-3-deoxy-D-manno-octulosonate + KDO-lipid IV(A) → CMP + H+ + KDO(2)-lipid IV(A) | cytosol | 2.4.99.13 | EEC52627_1 | -
Endotoxin Synthesis (lauroyl transferase) | Dodecanoyl-ACP (n-C12:0ACP) + KDO(2)-lipid IV(A) → Acyl carrier protein + KDO(2)-lipid IV(A) with laurate | cytosol | 2.3.1.241 | EEC55524_1 | -
UDP-N-acetylglucosamine acyltransferase | (R)-3-Hydroxytetradecanoyl-[acyl-carrier protein] + UDP-N-acetyl-D-glucosamine ⇌ Acyl carrier protein + UDP-3-O-(3-hydroxytetradecanoyl)-N-acetylglucosamine | cytosol | 2.3.1.129 | EEC54825_1 or (EEC52436_1 and EEC54825_1) | -
UDP-3-O-acetylglucosamine deacetylase | H2O + UDP-3-O-(3-hydroxytetradecanoyl)-N-acetylglucosamine → Acetate + UDP-3-O-(3-hydroxytetradecanoyl)-D-glucosamine | cytosol | 3.5.1.108 | EEC54826_1 | -
UDP-3-O-(3-hydroxymyristoyl)glucosamine acyltransferase | (R)-3-Hydroxytetradecanoyl-[acyl-carrier protein] + UDP-3-O-(3-hydroxytetradecanoyl)-D-glucosamine → Acyl carrier protein + H+ + UDP-2,3-bis(3-hydroxytetradecanoyl)glucosamine | cytosol | 2.3.1.191 | EEC54827_1 | -
Lipid A disaccaride synthase | 2,3-Bis(3-hydroxytetradecanoyl)-beta-D-glucosaminyl 1-phosphate + UDP-2,3-bis(3-hydroxytetradecanoyl)glucosamine → H+ + Lipid A Disaccharide + UDP | cytosol | 2.4.1.182 | EEC54932_1 | -
Tetraacyldisaccharide 4'kinase | ATP + Lipid A Disaccharide → ADP + H+ + 2,3,2'3'-Tetrakis(beta-hydroxymyristoyl)-D-glucosaminyl-1,6-beta-D-glucosamine 1,4'-bisphosphate | cytosol | 2.7.1.130 | EEC55233_1 | -
UDP-sugar hydrolase | H2O + UDP-2,3-bis(3-hydroxytetradecanoyl)glucosamine → 2 H+ + 2,3-Bis(3-hydroxytetradecanoyl)-beta-D-glucosaminyl 1-phosphate + UMP | cytosol | 3.6.1.54 | EEC52181_1 | -
Endotoxin Synthesis (myristoyl transferase) | KDO(2)-lipid IV(A) with laurate + Myristoyl-ACP (n-C14:0ACP) → Acyl carrier protein + KDO(2)-lipid (A) | cytosol | 2.3.1.243 | - | -
Lipid A transport via ABC system (periplasm) | ATP [cytosol] + H2O [cytosol] + KDO(2)-lipid (A) [cytosol] → ADP [cytosol] + H+ [cytosol] + Phosphate [cytosol] + KDO(2)-lipid (A) [periplasm] | several | - | EEC52453_1 or EEC53150_1 | -
Lipid A transport via vector (periplasm to extracellular) | KDO(2)-lipid (A) [periplasm] → KDO(2)-lipid (A) [extracellular space] | several | - | - | -
Galactosyltransferase LPS O antigen biosynthesis | Undecaprenyl phosphate + UDPgalactose → UMP + Undecaprenyl-diphosphate-galactose | cytosol | - | - | -
Rhamnosyl transferase LPS O antigen biosynthesis | DTDP-L-rhamnose + Undecaprenyl-diphosphate-galactose → DTDP + H+ + Undecaprenyl-diphosphate-galactose-rhamnose | cytosol | - | - | -
Mannosyl transferase LPS O antigen biosynthesis | GDP-D-mannose + Undecaprenyl-diphosphate-galactose-rhamnose → GDP + H+ + Undecaprenyl-diphosphate-galactose-rhamnose-mannose | cytosol | - | - | -
Abequosyl transferase LPS O antigen biosynthesis | Undecaprenyl-diphosphate-galactose-rhamnose-mannose + CDP-abequose → CDP + H+ + Undecaprenyl diphosphate galactose-rhamnose-mannose-abequose | cytosol | - | - | -

Subsystem: Lipopolysaccharide Biosynthesis / Recycling